thiazole component of thiamine diphosphate biosynthesis I in Enterobacter hormaechei
Subsystem of Enterobacter-Hormaechei (paromita98/RECONSTRUCTION-OF-GENOME-SCALE-METABOLIC-MODEL), a genome-scale metabolic model of Enterobacter hormaechei. It holds 6 reactions and 7 genes.

1. 1-Deoxy-D-xylulose-5-phosphate pyruvate-lyase (carboxylating) (rxn03909_c0), EC 2.2.1.7, 4.1.3.37
   H+ + Pyruvate + Glyceraldehyde3-phosphate => CO2 + 1-deoxy-D-xylulose5-phosphate  (cytosol)
   Genes: NZ_CP035385_1_1009373_1007505
   KEGG R05636; MetaNetX MNXR97831

2. thiazole synthase (rxn27289_c0), EC 2.8.1.10
   1-deoxy-D-xylulose5-phosphate + Iminoglycine + C-terminal Gly-NH-CH(2)-C(O)SH residue => 2 H2O + (2R,5Z)-4-methyl-5-[2-(phosphonatooxy)ethylidene]-2,5-dihydro-1,3-thiazole-2-carboxylate + C-terminal Gly-Gly residue  (cytosol)
   Genes: NZ_CP035385_1_262930_262166

3. ATP:[ThiS] adenylyltransferase (rxn25839_c0), EC 2.7.7.73
   ATP + C-terminal Gly-Gly residue => PPi + Adenylated-ThiS-Proteins  (cytosol)
   Genes: NZ_CP035385_1_263871_263125

4. RXN-9788 (rxn25838_c0), EC 2.8.1.7
   2 Reducedferredoxin + a ThiI persulfide + Adenylated-ThiS-Proteins => AMP + 2 Oxidizedferredoxin + a [ThiI sulfur-carrier protein]-L-cysteine + C-terminal Gly-NH-CH(2)-C(O)SH residue  (cytosol)
   Genes: NZ_CP035385_1_1994498_1995715 or NZ_CP035385_1_3483196_3481985 or NZ_CP035385_1_3742991_3744181

5. RXN-9787 (rxn25837_c0), EC 2.8.1.7
   L-Cysteine + a [ThiI sulfur-carrier protein]-L-cysteine => L-Alanine + a ThiI persulfide  (cytosol)
   Genes: NZ_CP035385_1_1994498_1995715 or NZ_CP035385_1_3483196_3481985 or NZ_CP035385_1_3742991_3744181

6. 2-iminoacetate synthase (rxn90017_c0), EC 4.1.99.19
   NADPH + S-Adenosyl-L-methionine + L-Tyrosine => H+ + NADP + L-Methionine + p-Cresol + 5'-Deoxyadenosine + Iminoglycine  (cytosol)
   Genes: NZ_CP035385_1_262163_261033